One subsystem of AGORA2 Clostridium sp L2 50, a genome-scale metabolic model of Clostridium sp L2 50, version 2.01: 66 reactions and 11 genes.

1. 3-oxoacyl-[acyl-carrier-protein] synthase (n-C10:0), EC 2.3.1.41
   H+ + Malonyl-[acyl-carrier protein] + Octanoyl-ACP (n-C8:0ACP) → 3-Oxodecanoyl-[acyl-carrier protein] + acyl carrier protein + CO2  (cytosol)
   Genes: (411489.7.peg.1413 and 411489.7.peg.1503) or (411489.7.peg.1413 and 411489.7.peg.1745)

2. 3-oxoacyl-[acyl-carrier-protein] reductase (n-C10:0), EC 1.1.1.100
   3-Oxodecanoyl-[acyl-carrier protein] + H+ + NADPH ⇌ (R)-3-Hydroxydecanoyl-[acyl-carrier protein] + NADP+  (cytosol)
   Genes: 411489.7.peg.128 or 411489.7.peg.1932 or 411489.7.peg.2192 or 411489.7.peg.2268

3. 10-methyl-undecanoyl-ACPmalonyl-[acyl-carrier-protein] C-acyltransferase (decarboxylating), EC 2.3.1.41
   10-methyl-undecanoyl-ACP + H+ + Malonyl-[acyl-carrier protein] → 12-methyl-3-oxo-tridecanoyl-ACP + acyl carrier protein + CO2  (cytosol)
   Genes: (411489.7.peg.1413 and 411489.7.peg.1503) or (411489.7.peg.1413 and 411489.7.peg.1745)

4. 12-methyl-3-oxo-tridecanoyl-ACPNADP+ oxidoreductase, EC 1.1.1.100
   12-methyl-3-oxo-tridecanoyl-ACP + H+ + NADPH ⇌ 12-methyl-3-hydroxy-tridecanoyl-ACP + NADP+  (cytosol)
   Genes: 411489.7.peg.128 or 411489.7.peg.1932 or 411489.7.peg.2192 or 411489.7.peg.2268

5. 10-methyl-dodecanoyl-ACPmalonyl-[acyl-carrier-protein] C-acyltransferase (decarboxylating), EC 2.3.1.41
   10-methyl-dodecanoyl-ACP + H+ + Malonyl-[acyl-carrier protein] → 12-methyl-3-oxo-tetra-decanoyl-ACP + acyl carrier protein + CO2  (cytosol)
   Genes: (411489.7.peg.1413 and 411489.7.peg.1503) or (411489.7.peg.1413 and 411489.7.peg.1745)

6. 12-methyl-3-oxo-tetra-decanoyl-ACPNADP+ oxidoreductase, EC 1.1.1.100
   12-methyl-3-oxo-tetra-decanoyl-ACP + H+ + NADPH ⇌ 12-methyl-3-hydroxy-tetra-decanoyl-ACP + NADP+  (cytosol)
   Genes: 411489.7.peg.128 or 411489.7.peg.1932 or 411489.7.peg.2192 or 411489.7.peg.2268

7. 11-methyl-dodecanoyl-ACPmalonyl-[acyl-carrier-protein] C-acyltransferase (decarboxylating), EC 2.3.1.41
   11-methyl-dodecanoyl-ACP + H+ + Malonyl-[acyl-carrier protein] → 13-methyl-3-oxo-tetra-decanoyl-ACP + acyl carrier protein + CO2  (cytosol)
   Genes: (411489.7.peg.1413 and 411489.7.peg.1503) or (411489.7.peg.1413 and 411489.7.peg.1745)

8. 13-methyl-3-oxo-tetra-decanoyl-ACPNADP+ oxidoreductase, EC 1.1.1.100
   13-methyl-3-oxo-tetra-decanoyl-ACP + H+ + NADPH ⇌ 13-methyl-3-hydroxy-tetra-decanoyl-ACP + NADP+  (cytosol)
   Genes: 411489.7.peg.128 or 411489.7.peg.1932 or 411489.7.peg.2192 or 411489.7.peg.2268

9. 3-oxoacyl-[acyl-carrier-protein] synthase (n-C12:0), EC 2.3.1.41
   Decanoyl-ACP (n-C10:0ACP) + H+ + Malonyl-[acyl-carrier protein] → 3-Oxododecanoyl-[acyl-carrier protein] + acyl carrier protein + CO2  (cytosol)
   Genes: (411489.7.peg.1413 and 411489.7.peg.1503) or (411489.7.peg.1413 and 411489.7.peg.1745)

10. 3-oxoacyl-[acyl-carrier-protein] reductase (n-C12:0), EC 1.1.1.100
   3-Oxododecanoyl-[acyl-carrier protein] + H+ + NADPH ⇌ (R)-3-Hydroxydodecanoyl-[acyl-carrier protein] + NADP+  (cytosol)
   Genes: 411489.7.peg.128 or 411489.7.peg.1932 or 411489.7.peg.2192 or 411489.7.peg.2268

11. 12-methyl-tridecanoyl-ACPmalonyl-[acyl-carrier-protein] C-acyltransferase (decarboxylating), EC 2.3.1.41
   12-methyl-tridecanoyl-ACP + H+ + Malonyl-[acyl-carrier protein] → 14-methyl-3-oxo-pentadecanoyl-ACP + acyl carrier protein + CO2  (cytosol)
   Genes: (411489.7.peg.1413 and 411489.7.peg.1503) or (411489.7.peg.1413 and 411489.7.peg.1745)

12. 14-methyl-3-oxo-pentadecanoyl-ACPNADP+ oxidoreductase, EC 1.1.1.100
   14-methyl-3-oxo-pentadecanoyl-ACP + H+ + NADPH ⇌ 14-methyl-3-hydroxy-pentadecanoyl-ACP + NADP+  (cytosol)
   Genes: 411489.7.peg.128 or 411489.7.peg.1932 or 411489.7.peg.2192 or 411489.7.peg.2268

13. 12-methyl-tetra-decanoyl-ACPmalonyl-[acyl-carrier-protein] C-acyltransferase (decarboxylating), EC 2.3.1.41
   12-methyl-tetra-decanoyl-ACP + H+ + Malonyl-[acyl-carrier protein] → 14-methyl-3-oxo-hexa-decanoyl-ACP + acyl carrier protein + CO2  (cytosol)
   Genes: (411489.7.peg.1413 and 411489.7.peg.1503) or (411489.7.peg.1413 and 411489.7.peg.1745)

14. 14-methyl-3-oxo-hexa-decanoyl-ACPNADP+ oxidoreductase, EC 1.1.1.100
   14-methyl-3-oxo-hexa-decanoyl-ACP + H+ + NADPH ⇌ 14-methyl-3-hydroxy-hexa-decanoyl-ACP + NADP+  (cytosol)
   Genes: 411489.7.peg.128 or 411489.7.peg.1932 or 411489.7.peg.2192 or 411489.7.peg.2268

15. 13-methyl-tetra-decanoyl-ACPmalonyl-[acyl-carrier-protein] C-acyltransferase (decarboxylating), EC 2.3.1.41
   13-methyl-tetra-decanoyl-ACP + H+ + Malonyl-[acyl-carrier protein] → 15-methyl-3-oxo-hexa-decanoyl-ACP + acyl carrier protein + CO2  (cytosol)
   Genes: (411489.7.peg.1413 and 411489.7.peg.1503) or (411489.7.peg.1413 and 411489.7.peg.1745)

16. 15-methyl-3-oxo-hexa-decanoyl-ACPNADP+ oxidoreductase, EC 1.1.1.100
   15-methyl-3-oxo-hexa-decanoyl-ACP + H+ + NADPH ⇌ 15-methyl-3-hydroxy-hexa-decanoyl-ACP + NADP+  (cytosol)
   Genes: 411489.7.peg.128 or 411489.7.peg.1932 or 411489.7.peg.2192 or 411489.7.peg.2268

17. 3-oxoacyl-[acyl-carrier-protein] synthase (n-C14:0), EC 2.3.1.41
   Dodecanoyl-ACP (n-C12:0ACP) + H+ + Malonyl-[acyl-carrier protein] → 3-Oxotetradecanoyl-[acyl-carrier protein] + acyl carrier protein + CO2  (cytosol)
   Genes: (411489.7.peg.1413 and 411489.7.peg.1503) or (411489.7.peg.1413 and 411489.7.peg.1745)

18. 3-oxoacyl-[acyl-carrier-protein] reductase (n-C14:0), EC 1.1.1.100
   3-Oxotetradecanoyl-[acyl-carrier protein] + H+ + NADPH ⇌ (R)-3-Hydroxytetradecanoyl-[acyl-carrier protein] + NADP+  (cytosol)
   Genes: 411489.7.peg.128 or 411489.7.peg.1932 or 411489.7.peg.2192 or 411489.7.peg.2268

19. 3-oxoacyl-[acyl-carrier-protein] synthase (n-C16:0), EC 2.3.1.41
   H+ + Malonyl-[acyl-carrier protein] + Myristoyl-ACP (n-C14:0ACP) → 3-Oxohexadecanoyl-[acyl-carrier protein] + acyl carrier protein + CO2  (cytosol)
   Genes: (411489.7.peg.1413 and 411489.7.peg.1503) or (411489.7.peg.1413 and 411489.7.peg.1745)

20. 3-oxoacyl-[acyl-carrier-protein] reductase (n-C16:0), EC 1.1.1.100
   3-Oxohexadecanoyl-[acyl-carrier protein] + H+ + NADPH ⇌ R-3-hydroxypalmitoyl-[acyl-carrier protein] + NADP+  (cytosol)
   Genes: 411489.7.peg.128 or 411489.7.peg.1932 or 411489.7.peg.2192 or 411489.7.peg.2268

21. 3-oxoacyl-[acyl-carrier-protein] synthase (n-C18:0), EC 2.3.1.41
   H+ + Malonyl-[acyl-carrier protein] + Palmitoyl-ACP (n-C16:0ACP) → 3-Oxooctadecanoyl-[acyl-carrier protein] + acyl carrier protein + CO2  (cytosol)
   Genes: (411489.7.peg.1413 and 411489.7.peg.1503) or (411489.7.peg.1413 and 411489.7.peg.1745)

22. 3-oxoacyl-[acyl-carrier-protein] reductase (n-C18:0), EC 1.1.1.100
   3-Oxooctadecanoyl-[acyl-carrier protein] + H+ + NADPH ⇌ (R)-3-Hydroxyoctadecanoyl-[acyl-carrier protein] + NADP+  (cytosol)
   Genes: 411489.7.peg.128 or 411489.7.peg.1932 or 411489.7.peg.2192 or 411489.7.peg.2268

23. 2-methylpropionyl-ACPmalonyl-[acyl-carrier-protein] C-acyltransferase (decarboxylating), EC 2.3.1.41
   2-methylpropionyl-ACP,isobutyryl-ACP + H+ + Malonyl-[acyl-carrier protein] → 4-methyl-3-oxo-pentanoyl-ACP + acyl carrier protein + CO2  (cytosol)
   Genes: (411489.7.peg.1413 and 411489.7.peg.1503) or (411489.7.peg.1413 and 411489.7.peg.1745)

24. 4-methyl-3-oxo-pentanoyl-ACPNADP+ oxidoreductase, EC 1.1.1.100
   4-methyl-3-oxo-pentanoyl-ACP + H+ + NADPH ⇌ 4-methyl-3-hydroxy-pentanoyl-ACP + NADP+  (cytosol)
   Genes: 411489.7.peg.128 or 411489.7.peg.1932 or 411489.7.peg.2192 or 411489.7.peg.2268

25. 3-methylbutanoyl-ACPmalonyl-[acyl-carrier-protein] C-acyltransferase (decarboxylating), EC 2.3.1.41
   3-methylbutanoyl-ACP,isovaleryl-ACP + H+ + Malonyl-[acyl-carrier protein] → 5-methyl-3-oxo-hexanoyl-ACP + acyl carrier protein + CO2  (cytosol)
   Genes: (411489.7.peg.1413 and 411489.7.peg.1503) or (411489.7.peg.1413 and 411489.7.peg.1745)

26. 5-methyl-3-oxo-hexanoyl-ACPNADP+ oxidoreductase, EC 1.1.1.100
   5-methyl-3-oxo-hexanoyl-ACP + H+ + NADPH ⇌ 5-methyl-3-hydroxy-hexanoyl-ACP + NADP+  (cytosol)
   Genes: 411489.7.peg.128 or 411489.7.peg.1932 or 411489.7.peg.2192 or 411489.7.peg.2268

27. 4-methyl-3-oxo-hexanoyl-ACPmalonyl-[acyl-carrier-protein] C-acyltransferase (decarboxylating), EC 2.3.1.41
   2-methylbutanoyl-ACP,2-methylbutyryl-ACP + H+ + Malonyl-[acyl-carrier protein] → 4-methyl-3-oxo-hexanoyl-ACP + acyl carrier protein + CO2  (cytosol)
   Genes: (411489.7.peg.1413 and 411489.7.peg.1503) or (411489.7.peg.1413 and 411489.7.peg.1745)

28. 4-methyl-3-oxo-hexanoyl-ACPNADP+ oxidoreductase, EC 1.1.1.100
   4-methyl-3-oxo-hexanoyl-ACP + H+ + NADPH ⇌ 4-methyl-3-hydroxy-hexanoyl-ACP + NADP+  (cytosol)
   Genes: 411489.7.peg.128 or 411489.7.peg.1932 or 411489.7.peg.2192 or 411489.7.peg.2268

29. 4-methyl-pentanoyl-ACPmalonyl-[acyl-carrier-protein] C-acyltransferase (decarboxylating), EC 2.3.1.41
   4-methyl-pentanoyl-ACP + H+ + Malonyl-[acyl-carrier protein] → 6-methyl-3-oxo-heptanoyl-ACP + acyl carrier protein + CO2  (cytosol)
   Genes: (411489.7.peg.1413 and 411489.7.peg.1503) or (411489.7.peg.1413 and 411489.7.peg.1745)

30. 6-methyl-3-oxo-heptanoyl-ACPNADP+ oxidoreductase, EC 1.1.1.100
   6-methyl-3-oxo-heptanoyl-ACP + H+ + NADPH ⇌ 6-methyl-3-hydroxy-heptanoyl-ACP + NADP+  (cytosol)
   Genes: 411489.7.peg.128 or 411489.7.peg.1932 or 411489.7.peg.2192 or 411489.7.peg.2268

31. 4-methyl-hexanoyl-ACPmalonyl-[acyl-carrier-protein] C-acyltransferase (decarboxylating), EC 2.3.1.41
   4-methyl-hexanoyl-ACP + H+ + Malonyl-[acyl-carrier protein] → 6-methyl-3-oxo-octanoyl-ACP + acyl carrier protein + CO2  (cytosol)
   Genes: (411489.7.peg.1413 and 411489.7.peg.1503) or (411489.7.peg.1413 and 411489.7.peg.1745)

32. 6-methyl-3-oxo-octanoyl-ACPNADP+ oxidoreductase, EC 1.1.1.100
   6-methyl-3-oxo-octanoyl-ACP + H+ + NADPH ⇌ 6-methyl-3-hydroxy-octanoyl-ACP + NADP+  (cytosol)
   Genes: 411489.7.peg.128 or 411489.7.peg.1932 or 411489.7.peg.2192 or 411489.7.peg.2268

33. 5-methyl-hexanoyl-ACPmalonyl-[acyl-carrier-protein] C-acyltransferase (decarboxylating), EC 2.3.1.41
   5-methyl-hexanoyl-ACP + H+ + Malonyl-[acyl-carrier protein] → 7-methyl-3-oxo-octanoyl-ACP + acyl carrier protein + CO2  (cytosol)
   Genes: (411489.7.peg.1413 and 411489.7.peg.1503) or (411489.7.peg.1413 and 411489.7.peg.1745)

34. 7-methyl-3-oxo-octanoyl-ACPNADP+ oxidoreductase, EC 1.1.1.100
   7-methyl-3-oxo-octanoyl-ACP + H+ + NADPH ⇌ 7-methyl-3-hydroxy-octanoyl-ACP + NADP+  (cytosol)
   Genes: 411489.7.peg.128 or 411489.7.peg.1932 or 411489.7.peg.2192 or 411489.7.peg.2268

35. 3-oxoacyl-[acyl-carrier-protein] synthase (n-C6:0), EC 2.3.1.41
   Butyryl-ACP (n-C4:0ACP) + H+ + Malonyl-[acyl-carrier protein] → 3-Oxohexanoyl-[acyl-carrier protein] + acyl carrier protein + CO2  (cytosol)
   Genes: (411489.7.peg.1413 and 411489.7.peg.1503) or (411489.7.peg.1413 and 411489.7.peg.1745)

36. 3-oxoacyl-[acyl-carrier-protein] reductase (n-C6:0), EC 1.1.1.100
   3-Oxohexanoyl-[acyl-carrier protein] + H+ + NADPH ⇌ (R)-3-Hydroxyhexanoyl-[acyl-carrier protein] + NADP+  (cytosol)
   Genes: 411489.7.peg.128 or 411489.7.peg.1932 or 411489.7.peg.2192 or 411489.7.peg.2268

37. 6-methyl-heptanoyl-ACPmalonyl-[acyl-carrier-protein] C-acyltransferase (decarboxylating), EC 2.3.1.41
   6-methyl-heptanoyl-ACP + H+ + Malonyl-[acyl-carrier protein] → 8-methyl-3-oxo-nonanoyl-ACP + acyl carrier protein + CO2  (cytosol)
   Genes: (411489.7.peg.1413 and 411489.7.peg.1503) or (411489.7.peg.1413 and 411489.7.peg.1745)

38. 8-methyl-3-oxo-nonanoyl-ACPNADP+ oxidoreductase, EC 1.1.1.100
   8-methyl-3-oxo-nonanoyl-ACP + H+ + NADPH ⇌ 8-methyl-3-hydroxy-nonanoyl-ACP + NADP+  (cytosol)
   Genes: 411489.7.peg.128 or 411489.7.peg.1932 or 411489.7.peg.2192 or 411489.7.peg.2268

39. 6-methyl-octanoyl-ACPmalonyl-[acyl-carrier-protein] C-acyltransferase (decarboxylating), EC 2.3.1.41
   6-methyl-octanoyl-ACP + H+ + Malonyl-[acyl-carrier protein] → 8-methyl-3-oxo-decanoyl-ACP + acyl carrier protein + CO2  (cytosol)
   Genes: (411489.7.peg.1413 and 411489.7.peg.1503) or (411489.7.peg.1413 and 411489.7.peg.1745)

40. 8-methyl-3-oxo-decanoyl-ACPNADP+ oxidoreductase, EC 1.1.1.100
   8-methyl-3-oxo-decanoyl-ACP + H+ + NADPH ⇌ 8-methyl-3-hydroxy-decanoyl-ACP + NADP+  (cytosol)
   Genes: 411489.7.peg.128 or 411489.7.peg.1932 or 411489.7.peg.2192 or 411489.7.peg.2268

41. 7-methyl-octanoyl-ACPmalonyl-[acyl-carrier-protein] C-acyltransferase (decarboxylating), EC 2.3.1.41
   7-methyl-octanoyl-ACP + H+ + Malonyl-[acyl-carrier protein] → 9-methyl-3-oxo-decanoyl-ACP + acyl carrier protein + CO2  (cytosol)
   Genes: (411489.7.peg.1413 and 411489.7.peg.1503) or (411489.7.peg.1413 and 411489.7.peg.1745)

42. 9-methyl-3-oxo-decanoyl-ACPNADP+ oxidoreductase, EC 1.1.1.100
   9-methyl-3-oxo-decanoyl-ACP + H+ + NADPH ⇌ 9-methyl-3-hydroxy-decanoyl-ACP + NADP+  (cytosol)
   Genes: 411489.7.peg.128 or 411489.7.peg.1932 or 411489.7.peg.2192 or 411489.7.peg.2268

43. 3-oxoacyl-[acyl-carrier-protein] synthase (n-C8:0), EC 2.3.1.41
   H+ + Hexanoyl-ACP (n-C6:0ACP) + Malonyl-[acyl-carrier protein] → 3-Oxooctanoyl-[acyl-carrier protein] + acyl carrier protein + CO2  (cytosol)
   Genes: (411489.7.peg.1413 and 411489.7.peg.1503) or (411489.7.peg.1413 and 411489.7.peg.1745)

44. 3-oxoacyl-[acyl-carrier-protein] reductase (n-C8:0), EC 1.1.1.100
   3-Oxooctanoyl-[acyl-carrier protein] + H+ + NADPH ⇌ (R)-3-Hydroxyoctanoyl-[acyl-carrier protein] + NADP+  (cytosol)
   Genes: 411489.7.peg.128 or 411489.7.peg.1932 or 411489.7.peg.2192 or 411489.7.peg.2268

45. 8-methyl-decanoyl-ACPmalonyl-[acyl-carrier-protein] C-acyltransferase (decarboxylating), EC 2.3.1.41
   8-methyl-decanoyl-ACP + H+ + Malonyl-[acyl-carrier protein] → 10-methyl-3-oxo-dodecanoyl-ACP + acyl carrier protein + CO2  (cytosol)
   Genes: (411489.7.peg.1413 and 411489.7.peg.1503) or (411489.7.peg.1413 and 411489.7.peg.1745)

46. 10-methyl-3-oxo-dodecanoyl-ACPNADP+ oxidoreductase, EC 1.1.1.100
   10-methyl-3-oxo-dodecanoyl-ACP + H+ + NADPH ⇌ 10-methyl-3-hydroxy-dodecanoyl-ACP + NADP+  (cytosol)
   Genes: 411489.7.peg.128 or 411489.7.peg.1932 or 411489.7.peg.2192 or 411489.7.peg.2268

47. 8-methyl-nonanoyl-ACPmalonyl-[acyl-carrier-protein] C-acyltransferase (decarboxylating), EC 2.3.1.41
   8-methyl-nonanoyl-ACP + H+ + Malonyl-[acyl-carrier protein] → 10-methyl-3-oxo-undecanoyl-ACP + acyl carrier protein + CO2  (cytosol)
   Genes: (411489.7.peg.1413 and 411489.7.peg.1503) or (411489.7.peg.1413 and 411489.7.peg.1745)

48. 10-methyl-3-oxo-undecanoyl-ACPNADP+ oxidoreductase, EC 1.1.1.100
   10-methyl-3-oxo-undecanoyl-ACP + H+ + NADPH ⇌ 10-methyl-3-hydroxy-undecanoyl-ACP + NADP+  (cytosol)
   Genes: 411489.7.peg.128 or 411489.7.peg.1932 or 411489.7.peg.2192 or 411489.7.peg.2268

49. 9-methyl-decanoyl-ACPmalonyl-[acyl-carrier-protein] C-acyltransferase (decarboxylating), EC 2.3.1.41
   9-methyl-decanoyl-ACP + H+ + Malonyl-[acyl-carrier protein] → 11-methyl-3-oxo-dodecanoyl-ACP + acyl carrier protein + CO2  (cytosol)
   Genes: (411489.7.peg.1413 and 411489.7.peg.1503) or (411489.7.peg.1413 and 411489.7.peg.1745)

50. 11-methyl-3-oxo-dodecanoyl-ACPNADP+ oxidoreductase, EC 1.1.1.100
   11-methyl-3-oxo-dodecanoyl-ACP + H+ + NADPH ⇌ 11-methyl-3-hydroxy-dodecanoyl-ACP + NADP+  (cytosol)
   Genes: 411489.7.peg.128 or 411489.7.peg.1932 or 411489.7.peg.2192 or 411489.7.peg.2268

51. 3-hydroxyacyl-CoA ((R)-3-hydroxybutanoyl-CoA), EC 4.2.1.55
   (R)-3-hydroxybutanoyl-CoA(4-) ⇌ crotonoyl-CoA(4-) + H2O  (cytosol)
   Genes: 411489.7.peg.665

52. 3-hydroxyacyl-CoA dehydratase (3-hydroxybutanoyl-CoA), EC 4.2.1.17
   (S)-3-hydroxybutanoyl-CoA(4-) ⇌ crotonoyl-CoA(4-) + H2O  (cytosol)

53. fatty-acid--CoA ligase (tetradecanoate)
   ATP + CoA + tetradecanoate (n-C14:0) ⇌ AMP + Diphosphate + Tetradecanoyl-CoA (n-C14:0CoA)  (cytosol)
   Genes: 411489.7.peg.1437 or 411489.7.peg.2429 or 411489.7.peg.958

54. C160 Fatty Acid Activation, EC 6.2.1.3
   ATP + CoA + Hexadecanoate (n-C16:0) → AMP + Palmitoyl-CoA (n-C16:0CoA) + Diphosphate  (cytosol)
   Genes: 411489.7.peg.1437 or 411489.7.peg.2429 or 411489.7.peg.958

55. Fatty-Acid- Coenzyme A Ligase (Hexadecenoate)
   ATP + CoA + Hexadecenoate (n-C16:1) ⇌ AMP + Hexadecenoyl-CoA (n-C16:1CoA) + Diphosphate  (cytosol)
   Genes: 411489.7.peg.1437 or 411489.7.peg.2429 or 411489.7.peg.958

56. C180 Fatty Acid Activation, EC 6.2.1.3
   ATP + CoA + octadecanoate (n-C18:0) → AMP + Diphosphate + Stearoyl-CoA (n-C18:0CoA)  (cytosol)
   Genes: 411489.7.peg.1437 or 411489.7.peg.2429 or 411489.7.peg.958

57. C181 Fatty Acid Activation, EC 6.2.1.3
   ATP + CoA + octadecenoate (n-C18:1) → AMP + Octadecenoyl-CoA (n-C18:1CoA) + Diphosphate  (cytosol)
   Genes: 411489.7.peg.1437 or 411489.7.peg.2429 or 411489.7.peg.958

58. fatty-acid--CoA ligase (ANTEISO15), EC 6.2.1.3
   ATP + CoA + Fatty acid (Anteiso-C15:0) ⇌ fa4coa,Anteiso-C15:0 CoA Anteisopentadecanoyl-CoA + AMP + Diphosphate  (cytosol)
   Genes: 411489.7.peg.1437 or 411489.7.peg.2429 or 411489.7.peg.958

59. fatty-acid--CoA ligase (ANTEISO17), EC 6.2.1.3
   ATP + CoA + Fatty acid (Anteiso-C17:0) ⇌ fa12coa,Anteiso-C17:0 CoA Anteisoheptadecanoyl-CoA + AMP + Diphosphate  (cytosol)
   Genes: 411489.7.peg.1437 or 411489.7.peg.2429 or 411489.7.peg.958

60. fatty-acid--CoA ligase (ISO14), EC 6.2.1.3
   ATP + CoA + Fatty acid (Iso-C14:0) ⇌ AMP + fa1coa,Iso-C14:0 CoA Isotetradecanoyl-CoA + Diphosphate  (cytosol)
   Genes: 411489.7.peg.1437 or 411489.7.peg.2429 or 411489.7.peg.958

61. fatty-acid--CoA ligase (ISO15), EC 6.2.1.3
   ATP + CoA + Fatty acid (Iso-C15:0) ⇌ AMP + fa3coa,Iso-C15:0 CoA Isopentadecanoyl-CoA + Diphosphate  (cytosol)
   Genes: 411489.7.peg.1437 or 411489.7.peg.2429 or 411489.7.peg.958

62. fatty-acid--CoA ligase (ISO16), EC 6.2.1.3
   ATP + CoA + Fatty acid (iso-C16:0) ⇌ AMP + fa6coa,Iso-C16:0 CoA Isohexadecanoyl-CoA + Diphosphate  (cytosol)
   Genes: 411489.7.peg.1437 or 411489.7.peg.2429 or 411489.7.peg.958

63. fatty-acid--CoA ligase (ISO17), EC 6.2.1.3
   ATP + CoA + Fatty acid (Iso-C17:0) ⇌ AMP + fa11coa, Iso-C17:0 CoA Isoheptadecanoyl-CoA + Diphosphate  (cytosol)
   Genes: 411489.7.peg.1437 or 411489.7.peg.2429 or 411489.7.peg.958

64. 3-hydroxyacyl-CoA dehydrogenase (acetoacetyl-CoA), EC 1.1.1.35
   Acetoacetyl-CoA + H+ + NADH ⇌ (S)-3-hydroxybutanoyl-CoA(4-) + NAD+  (cytosol)

65. beta-ketoacyl-ACP synthase, EC 2.3.1.41
   Acetyl-ACP + H+ + Malonyl-[acyl-carrier protein] → acyl carrier protein + Acetoacetyl-ACP + CO2  (cytosol)
   Genes: (411489.7.peg.1413 and 411489.7.peg.1503) or (411489.7.peg.1413 and 411489.7.peg.1745)

66. 3-oxoacyl-[acyl-carrier-protein] reductase (n-C4:0), EC 1.1.1.100
   Acetoacetyl-ACP + H+ + NADPH ⇌ (3R)-3-Hydroxyacyl-[acyl-carrier protein] + NADP+  (cytosol)
   Genes: 411489.7.peg.128 or 411489.7.peg.1932 or 411489.7.peg.2192 or 411489.7.peg.2268

Subsystem: Fatty acid synthesis